Cardiolipin Biosynthesis CL(8:0/13:0/i-15:0/i-16:0) (SMP0669215)

Organism: Rattus norvegicus
Category: Metabolite Pathway / Metabolic
Propagated by homology from SMP0227803

Summary:
Cardiolipin (CL) is an important component of the inner mitochondrial membrane where it constitutes about 20% of the total lipid composition. It is essential for the optimal function of numerous enzymes that are involved in mitochondrial energy metabolism (Wikipedia). Cardiolipin biosynthesis occurs mainly in the mitochondria, but there also exists an alternative synthesis route for CDP-diacylglycerol that takes place in the endoplasmic reticulum. This second route may supplement this pathway. All membrane-localized enzymes are coloured dark green in the image. First, dihydroxyacetone phosphate (or glycerone phosphate) from glycolysis is used by the cytosolic enzyme glycerol-3-phosphate dehydrogenase [NAD(+)] to synthesize sn-glycerol 3-phosphate. Second, the mitochondrial outer membrane enzyme glycerol-3-phosphate acyltransferase esterifies an acyl-group to the sn-1 position of sn-glycerol 3-phosphate to form 1-acyl-sn-glycerol 3-phosphate (lysophosphatidic acid or LPA). Third, the enzyme 1-acyl-sn-glycerol-3-phosphate acyltransferase converts LPA into phosphatidic acid (PA or 1,2-diacyl-sn-glycerol 3-phosphate) by esterifying an acyl-group to the sn-2 position of the glycerol backbone. PA is then transferred to the inner mitochondrial membrane to continue cardiolipin synthesis. Fourth, magnesium-dependent phosphatidate cytidylyltransferase catalyzes the conversion of PA into CDP-diacylglycerol. Fifth, CDP-diacylglycerol--glycerol-3-phosphate 3-phosphatidyltransferase synthesizes phosphatidylglycerophosphate (PGP). Sixth, phosphatidylglycerophosphatase and protein-tyrosine phosphatase dephosphorylates PGP to form phosphatidylglycerol (PG). Last, cardiolipin synthase catalyzes the synthesis of cardiolipin by transferring a phosphatidyl group from a second CDP-diacylglycerol to PG. It requires a divalent metal cation cofactor.

References:
PMID 15057822, PMID 22673903, PMID 15489334, PMID 15632090